Purine catabolism in Escherichia coli KTE113
Subsystem of AGORA2 Escherichia coli KTE113, a genome-scale metabolic model of Escherichia coli KTE113, version 2.01. It holds 17 reactions and 28 genes.

1. 5aizc decarboxylase (5AIZCDC), EC 4.1.1.21
   5-amino-1-(5-phospho-D-ribosyl)imidazole-4-carboxylate + H+ => 5-amino-1-(5-phospho-D-ribosyl)imidazole + CO2  (cytosol)
   Genes: (WIE_RS19095 and WIE_RS19100) or WIE_RS19100 or WIE_RS19095

2. 5-Hydroxyisourate amidohydrolase (5HISAH)
   5-Hydroxyisourate + H2O <=> 5-Hydroxy-2-oxo-4-ureido-2,5-dihydro-1H-imidazole-5-carboxylate + H+  (cytosol)
   Genes: WIE_RS16245 or WP_000126540.1

3. Adenosine Deaminase (ADA), EC 3.5.4.4
   Adenosine + H2O + H+ => Inosine + Ammonium  (cytosol)
   Genes: WP_000567504.1 or WIE_RS14080

4. Purine-Nucleoside Phosphorylase (Inosine) (PUNP5), EC 2.4.2.1, 2.4.2.15
   Inosine + phosphate <=> Hypoxanthine + alpha-D-Ribose 1-phosphate  (cytosol)
   Genes: WIE_RS22005 or WIE_RS09955 or (WP_001609200.1 or WP_001608848.1)

5. Purine-Nucleoside Phosphorylase (Deoxyinosine) (PUNP6), EC 2.4.2.1, 2.4.2.4
   Deoxyinosine + phosphate <=> 2-Deoxy-D-ribose 1-phosphate + Hypoxanthine  (cytosol)
   Genes: WIE_RS22005 or WIE_RS09955 or (WP_001609200.1 or WP_001608848.1)

6. Purine-Nucleoside Phosphorylase (Deoxyadenosine) (PUNP2), EC 2.4.2.1
   2-deoxyadenosine + phosphate <=> 2-Deoxy-D-ribose 1-phosphate + Adenine  (cytosol)
   Genes: WIE_RS22005 or WIE_RS09955 or (WP_001608848.1 or WP_001609200.1)

7. Purine-Nucleoside Phosphorylase (Deoxyguanosine) (PUNP4), EC 2.4.2.1, 2.4.2.4
   Deoxyguanosine + phosphate <=> 2-Deoxy-D-ribose 1-phosphate + Guanine  (cytosol)
   Genes: WIE_RS22005 or WIE_RS09955 or (WP_001609200.1 or WP_001608848.1)

8. Guanine Deaminase (GUAD), EC 3.5.4.3
   Guanine + H2O + H+ => Ammonium + Xanthine  (cytosol)
   Genes: (WIE_RS07610 or WP_000012245.1) or (WIE_RS14080 or WP_000567504.1)

9. Xanthine phosphoribosyltransferase, reversible (XPPTr), EC 2.4.2.22, 2.4.2.8
   Diphosphate + Xanthosine 5-phosphate <=> 5-Phospho-alpha-D-ribose 1-diphosphate + Xanthine  (cytosol)
   Genes: WIE_RS21285 or WIE_RS20630 or WP_001291991.1

10. Xanthine:NAD+ Oxidoreductase (r0502), EC 1.17.1.4
   H2O + NAD+ + Xanthine => H+ + NADH + Urate  (cytosol)
   Genes: WIE_RS07695 and WIE_RS07685 and WIE_RS07690

11. Purine-Nucleoside Phosphorylase (Guanosine) (PUNP3), EC 2.4.2.1, 2.4.2.15
   Guanosine + phosphate <=> Guanine + alpha-D-Ribose 1-phosphate  (cytosol)
   Genes: WIE_RS22005 or WIE_RS09955 or (WP_001609200.1 or WP_001608848.1)

12. Purine nucleoside:orthophosphate ribosyltransferase (PNSDOPRT)
   Nebularine + phosphate <=> Purine + alpha-D-Ribose 1-phosphate  (cytosol)
   Genes: WP_001608848.1 or WP_001609200.1

13. adenosine hydrolase (ADNUC), EC 3.2.2.8
   Adenosine + H2O => Adenine + D-ribose  (cytosol)
   Genes: WIE_RS11070 or WIE_RS21775

14. allantoinase (ALLTN), EC 3.5.2.5
   Allantoin + H2O => allantoate + H+  (cytosol)
   Genes: WIE_RS19410

15. 5-Nucleotidase (IMP) (NTD11), EC 3.1.3.5, 3.1.3.99
   H2O + IMP => Inosine + phosphate  (cytosol)
   Genes: WIE_RS19555 or WIE_RS02040 or WIE_RS02045 or WIE_RS02030

16. ureidoglycolate dehydrogenase (URDGLYCD), EC 1.1.1.154
   NAD+ + (-)-Ureidoglycolate => H+ + NADH + Oxalureate  (cytosol)
   Genes: (WIE_RS19385 or WP_000214539.1 or WP_000703882.1) or (WP_000214539.1 or WIE_RS19385 or WP_000703882.1)

17. (S)-urdglyc[c]:nad[c]P+ oxidoreductase (URDGLYCR), EC 1.1.1.154
   NADP+ + (-)-Ureidoglycolate <=> H+ + NADPH + Oxalureate  (cytosol)
   Genes: (WIE_RS19385 or WP_000214539.1 or WP_000703882.1) or (WP_000703882.1 or WP_000214539.1 or WIE_RS19385)